A KEGG organism pathway
Organism: Francisella sp. LA112445 (Prokaryotes > Bacteria > other Gammaproteobacteria > Francisella) (part 4 of 5)
Genes are placed on KEGG's reference pathway by orthology. The organism may not use every step.

## Further reactions
  Guanosine <=> alpha-D-Ribose 1-phosphate. Guanosine + Orthophosphate <=> Guanine + alpha-D-Ribose 1-phosphate (R02147, EC 2.4.2.1). Catalysed by purine-nucleoside phosphorylase: deoD (FIP56_05850); purine-nucleoside/S-methyl-5'-thioadenosine phosphorylase / adenosine deaminase: pgeF.
  Demethylmenaquinol <=> Menaquinol. Demethylmenaquinol + S-Adenosyl-L-methionine <=> Menaquinol + S-Adenosyl-L-homocysteine (R09736, EC 2.1.1.163). Catalysed by demethylmenaquinone methyltransferase / 2-methoxy-6-polyprenyl-1,4-benzoquinol methylase: ubiE.
  L-Homoserine <=> O-Succinyl-L-homoserine. Succinyl-CoA + L-Homoserine <=> CoA + O-Succinyl-L-homoserine (R01777, EC 2.3.1.46). Catalysed by homoserine O-succinyltransferase/O-acetyltransferase: FIP56_08210.
  3-Oxoadipyl-CoA <=> Succinyl-CoA. Succinyl-CoA + Acetyl-CoA <=> CoA + 3-Oxoadipyl-CoA (R00829, EC 2.3.1.16). Catalysed by acetyl-CoA acyltransferase: FIP56_02665.
  Coproporphyrin III <=> Fe-coproporphyrin III. Fe-coproporphyrin III + 2 H+ <=> Coproporphyrin III + Fe2+ (R11329, EC 4.99.1.9). Catalysed by protoporphyrin/coproporphyrin ferrochelatase: FIP56_04975.
  (Z)-But-2-ene-1,2,3-tricarboxylate <=> (2S,3R)-3-Hydroxybutane-1,2,3-tricarboxylate. (2S,3R)-3-Hydroxybutane-1,2,3-tricarboxylate <=> (Z)-But-2-ene-1,2,3-tricarboxylate + H2O (R04425, EC 4.2.1.99). Catalysed by aconitate hydratase A / 2-methylisocitrate dehydratase: acnA.
  L-Leucine <=> 4-Methyl-2-oxopentanoate. L-Leucine + 2-Oxoglutarate <=> 4-Methyl-2-oxopentanoate + L-Glutamate (R01090, EC 2.6.1.42). Catalysed by branched-chain amino acid aminotransferase: FIP56_00220.
  Oxaloacetate <=> L-Aspartate. L-Aspartate + 2-Oxoglutarate <=> Oxaloacetate + L-Glutamate (R00355, EC 2.6.1.1). Catalysed by aspartate aminotransferase: FIP56_01550, FIP56_02080, FIP56_04860.
  Anthraniloyl-CoA <=> 2-Methylquinolin-4-ol. Anthraniloyl-CoA + 2 Malonyl-CoA <=> 2-Methylquinolin-4-ol + 3 CO2 + 3 CoA (R12049, EC 2.3.1.-). Catalysed by acyl carrier protein: acpP (FIP56_07480).
  Indoleglycerol phosphate <=> Indole. Indoleglycerol phosphate <=> Indole + D-Glyceraldehyde 3-phosphate (R02340, EC 4.2.1.20). Catalysed by tryptophan synthase alpha chain: trpA; tryptophan synthase beta chain: trpB.
  Acetate <=> Acetyl-CoA. ATP + Acetate + CoA <=> AMP + Diphosphate + Acetyl-CoA (R00235, EC 6.2.1.1). Catalysed by acetyl-CoA synthetase: acs (FIP56_04780).
  2-Oxo-3-hydroxy-4-phosphobutanoate <=> O-Phospho-4-hydroxy-L-threonine. O-Phospho-4-hydroxy-L-threonine + 2-Oxoglutarate <=> 2-Oxo-3-hydroxy-4-phosphobutanoate + L-Glutamate (R05085, EC 2.6.1.52). Catalysed by phosphoserine aminotransferase: serC.
  L-Lysine <=> Cadaverine. L-Lysine <=> Cadaverine + CO2 (R00462, EC 4.1.1.18). Catalysed by lysine decarboxylase: ldcC (FIP56_08255).
  Adenosine <=> Inosine. Adenosine + H2O <=> Inosine + Ammonia (R01560, EC 3.5.4.4). Catalysed by adenosine deaminase: FIP56_06370; purine-nucleoside/S-methyl-5'-thioadenosine phosphorylase / adenosine deaminase: pgeF.
  Inosine <=> Hypoxanthine. Inosine + Orthophosphate <=> Hypoxanthine + alpha-D-Ribose 1-phosphate (R01863, EC 2.4.2.1). Catalysed by purine-nucleoside phosphorylase: deoD; purine-nucleoside/S-methyl-5'-thioadenosine phosphorylase / adenosine deaminase: pgeF.
  Thiamin monophosphate <=> Thiamine. Thiamin monophosphate + H2O <=> Thiamine + Orthophosphate (R02135, EC 3.1.3.100). Catalysed by ribosome biogenesis GTPase / thiamine phosphate phosphatase: rsgA (FIP56_03265).
  Thiamine <=> Thiamin diphosphate. ATP + Thiamine <=> AMP + Thiamin diphosphate (R00619, EC 2.7.6.2). Catalysed by thiamine pyrophosphokinase: FIP56_05885.
  UDP-N-acetyl-alpha-D-glucosamine <=> UDP-2-acetamido-4-dehydro-2,6-dideoxyglucose. UDP-N-acetyl-alpha-D-glucosamine <=> UDP-2-acetamido-4-dehydro-2,6-dideoxyglucose + H2O (R10266, EC 4.2.1.135). Catalysed by UDP-N-acetylglucosamine 4,6-dehydratase: FIP56_02700.
  S-Adenosyl-L-homocysteine <=> S-Ribosyl-L-homocysteine. S-Adenosyl-L-homocysteine + H2O <=> S-Ribosyl-L-homocysteine + Adenine (R00194, EC 3.2.2.9). Catalysed by adenosylhomocysteine/aminodeoxyfutalosine nucleosidase: FIP56_08370.
  L-Cystathionine <=> L-Cysteine. L-Cystathionine + H2O <=> L-Cysteine + Ammonia + 2-Oxobutanoate (R01001, EC 4.4.1.1). Catalysed by cystathionine gamma-lyase: FIP56_00600.
  (2R)-3-Sulfolactate <=> 3-Sulfopyruvate. (2R)-3-Sulfolactate + NAD+ <=> 3-Sulfopyruvate + NADH + H+ (R07136, EC 1.1.1.37). Catalysed by malate dehydrogenase: mdh.
  L-Arginine <=> L-Ornithine + Urea. L-Arginine + H2O <=> L-Ornithine + Urea (R00551, EC 3.5.3.1). Catalysed by arginase: FIP56_02640.
  L-Aspartate 4-semialdehyde <=> L-2,4-Diaminobutanoate. L-Glutamate + L-Aspartate 4-semialdehyde <=> 2-Oxoglutarate + L-2,4-Diaminobutanoate (R06977, EC 2.6.1.76). Catalysed by diaminobutyrate-2-oxoglutarate transaminase: FIP56_09560.
  Sedoheptulose 7-phosphate <=> D-glycero-beta-D-manno-Heptose 7-phosphate (R05645, EC 5.3.1.28). Catalysed by D-sedoheptulose 7-phosphate isomerase: FIP56_00440.
  D-Galacturonate <=> D-Tagaturonate (R01983, EC 5.3.1.12). Catalysed by glucuronate isomerase: uxaC.
  Acetoacetate <=> (R)-3-Hydroxybutanoate. (R)-3-Hydroxybutanoate + NAD+ <=> Acetoacetate + NADH + H+ (R01361, EC 1.1.1.30). Catalysed by 3-hydroxybutyrate dehydrogenase: FIP56_05490.
  Acetoacetate <=> Acetone. Acetoacetate <=> Acetone + CO2 (R01366, EC 4.1.1.4). Catalysed by acetoacetate decarboxylase: FIP56_05155.
  6-Amino-6-deoxyfutalosine <=> Dehypoxanthine futalosine. 6-Amino-6-deoxyfutalosine + H2O <=> Dehypoxanthine futalosine + Adenine (R10668, EC 3.2.2.30). Catalysed by adenosylhomocysteine/aminodeoxyfutalosine nucleosidase: FIP56_08370.
  8-Amino-7-(carboxyamino)nonanoate <=> Dethiobiotin. 8-Amino-7-(carboxyamino)nonanoate + ATP <=> Dethiobiotin + ADP + Orthophosphate (R12934, EC 6.3.3.3). Catalysed by dethiobiotin synthetase: bioD.
  1D-myo-Inositol 3-phosphate <=> myo-Inositol. 1D-myo-Inositol 3-phosphate + H2O <=> myo-Inositol + Orthophosphate (R01187, EC 3.1.3.25). Catalysed by myo-inositol-1(or 4)-monophosphatase: FIP56_07510.
  (S)-1-Pyrroline-5-carboxylate <=> L-Proline. L-Proline + NADP+ <=> (S)-1-Pyrroline-5-carboxylate + NADPH + H+ (R01251, EC 1.5.1.2). Catalysed by pyrroline-5-carboxylate reductase: FIP56_02500.
  1-Acyl-sn-glycerol 3-phosphate <=> Phosphatidate. Phosphatidate + CoA <=> 1-Acyl-sn-glycerol 3-phosphate + Acyl-CoA (R02241, EC 2.3.1.51). Catalysed by 1-acyl-sn-glycerol-3-phosphate acyltransferase: FIP56_09995, FIP56_10000.
  (S)-1-Pyrroline-5-carboxylate <=> L-Proline. L-Proline + NAD+ <=> (S)-1-Pyrroline-5-carboxylate + NADH + H+ (R01248, EC 1.5.1.2). Catalysed by pyrroline-5-carboxylate reductase: FIP56_02500.
  Sedoheptulose 7-phosphate <=> D-glycero-alpha-D-manno-Heptose 7-phosphate (R09769, EC 5.3.1.28). Catalysed by D-sedoheptulose 7-phosphate isomerase: FIP56_00440.
  1,6-Anhydro-N-acetyl-beta-muramate <=> N-Acetylmuramic acid 6-phosphate. ATP + 1,6-Anhydro-N-acetyl-beta-muramate + H2O <=> ADP + N-Acetylmuramic acid 6-phosphate (R12755, EC 2.7.1.170). Catalysed by anhydro-N-acetylmuramic acid kinase: FIP56_07410.
  Fe-coproporphyrin III <=> Heme. Fe-coproporphyrin III + 2 S-Adenosyl-L-methionine <=> Heme + 2 CO2 + 2 5'-Deoxyadenosine + 2 L-Methionine (R12002, EC 1.3.98.6). Catalysed by AdoMet-dependent heme synthase: FIP56_06300.
  L-Ornithine <=> D-Ornithine (R00672, EC 5.1.1.10). Catalysed by amino-acid racemase: FIP56_08320.
  L-Arogenate <=> L-Phenylalanine. L-Arogenate <=> L-Phenylalanine + H2O + CO2 (R00691, EC 4.2.1.51, 4.2.1.91). Catalysed by cyclohexadienyl dehydratase: FIP56_00915; prephenate dehydratase: pheA.
  Betaine <=> N,N-Dimethylglycine. Betaine + L-Homocysteine <=> N,N-Dimethylglycine + L-Methionine (R02821, EC 2.1.1.5). Catalysed by betaine-homocysteine S-methyltransferase: FIP56_00595.
  myo-Inositol <=> D-Glucuronate. myo-Inositol + Oxygen <=> D-Glucuronate + H2O (R01184, EC 1.13.99.1). Catalysed by inositol oxygenase: FIP56_05770.
  Hexadecanoic acid <=> Palmitoyl-CoA. ATP + Hexadecanoic acid + CoA <=> AMP + Palmitoyl-CoA + Diphosphate (R01280, EC 6.2.1.3). Catalysed by long-chain-fatty-acid---CoA ligase: FIP56_02680, FIP56_03775.
  Ubiquinone + NADH + H+ => Ubiquinol + NAD+. Ubiquinone + NADH + H+ + 4 H+ <=> Ubiquinol + NAD+ + 4 H+ (R11945, EC 7.1.1.2). Catalysed by NADH-quinone oxidoreductase subunit A: FIP56_09545; NADH-quinone oxidoreductase subunit B: FIP56_09540; NADH-quinone oxidoreductase subunit C: FIP56_09535; NADH-quinone oxidoreductase subunit D: FIP56_09530; NADH-quinone oxidoreductase subunit E: nuoE (FIP56_09525); NADH-quinone oxidoreductase subunit F: nuoF (FIP56_09520); NADH-quinone oxidoreductase subunit G: FIP56_09515; NADH-quinone oxidoreductase subunit H: nuoH (FIP56_09510); NADH-quinone oxidoreductase subunit I: nuoI (FIP56_09505); NADH-quinone oxidoreductase subunit J: FIP56_09500; NADH-quinone oxidoreductase subunit K: nuoK (FIP56_09495); NADH-quinone oxidoreductase subunit L: nuoL (FIP56_09490); NADH-quinone oxidoreductase subunit M: FIP56_09485; NADH-quinone oxidoreductase subunit N: FIP56_09480.
  D-Ribose 5-phosphate <=> 5-Phospho-alpha-D-ribose 1-diphosphate. ATP + D-Ribose 5-phosphate <=> AMP + 5-Phospho-alpha-D-ribose 1-diphosphate (R01049, EC 2.7.6.1). Catalysed by ribose-phosphate pyrophosphokinase: FIP56_04555.
  D-Ribose 5-phosphate + D-Glyceraldehyde 3-phosphate + L-Glutamine <=> Pyridoxal phosphate. D-Ribose 5-phosphate + D-Glyceraldehyde 3-phosphate + L-Glutamine <=> Pyridoxal phosphate + L-Glutamate + 3 H2O + Orthophosphate (R10089, EC 4.3.3.6). Catalysed by pyridoxal 5'-phosphate synthase pdxS subunit: pdxS (FIP56_03440); pyridoxal 5'-phosphate synthase pdxT subunit: pdxT (FIP56_03445).
  2-Oxoadipate <=> Glutaryl-CoA. 2-Oxoadipate + CoA + NAD+ <=> Glutaryl-CoA + CO2 + NADH + H+ (R01933, EC 1.2.1.-). Catalysed by dihydrolipoyl dehydrogenase: lpdA; 2-oxoglutarate dehydrogenase E2 component (dihydrolipoamide succinyltransferase): odhB.
  Cadaverine <=> N-Hydroxycadaverine. Cadaverine + FADH2 + Oxygen <=> N-Hydroxycadaverine + FAD + H2O (R13598, EC 1.14.13.-). Catalysed by putrescine/cadaverine/1,3-diaminopropane N-hydroxylase: FIP56_09575.
  Malonyl-[acyl-carrier protein] + Hexadecanoyl-[acp] <=> 3-Oxostearoyl-[acp]. Hexadecanoyl-[acp] + Malonyl-[acyl-carrier protein] <=> 3-Oxostearoyl-[acp] + Acyl-carrier protein + CO2 (R07762, EC 2.3.1.179). Catalysed by 3-oxoacyl-[acyl-carrier-protein] synthase II: fabF.
  3-Oxostearoyl-[acp] <=> (3R)-3-Hydroxyoctadecanoyl-[acyl-carrier protein]. 3-Oxostearoyl-[acp] + NADPH + H+ <=> (3R)-3-Hydroxyoctadecanoyl-[acyl-carrier protein] + NADP+ (R07763, EC 1.1.1.100). Catalysed by 3-oxoacyl-[acyl-carrier protein] reductase: fabG.
  (3R)-3-Hydroxyoctadecanoyl-[acyl-carrier protein] <=> (2E)-Octadecenoyl-[acp]. (3R)-3-Hydroxyoctadecanoyl-[acyl-carrier protein] <=> (2E)-Octadecenoyl-[acp] + H2O (R07764, EC 2.3.1.-, 4.2.1.-). Catalysed by 3-hydroxyacyl-[acyl-carrier-protein] dehydratase: fabZ.
  (2E)-Octadecenoyl-[acp] <=> Octadecanoyl-[acyl-carrier protein]. (2E)-Octadecenoyl-[acp] + NADH + H+ <=> Octadecanoyl-[acyl-carrier protein] + NAD+ (R07765, EC 1.3.1.9). Catalysed by enoyl-[acyl-carrier protein] reductase I: FIP56_07025.
  Octanoic acid <=> [Lipoyl-carrier protein E2]-N6-octanoyl-L-lysine. ATP + Octanoic acid + Lipoyl-carrier protein E2 <=> [Lipoyl-carrier protein E2]-N6-octanoyl-L-lysine + AMP + Diphosphate (R12429, EC 6.3.1.20). Catalysed by lipoate---protein ligase: FIP56_04665.
  Retinol <=> Retinal. Retinol + NAD+ <=> Retinal + NADH + H+ (R02124, EC 1.1.1.1). Catalysed by S-(hydroxymethyl)glutathione dehydrogenase / alcohol dehydrogenase: FIP56_02070.
  CoA <=> Acyl-carrier protein. CoA + Apo-[acyl-carrier protein] <=> Adenosine 3',5'-bisphosphate + Acyl-carrier protein (R01625, EC 2.7.8.-). Catalysed by 4'-phosphopantetheinyl transferase: FIP56_09695.
  Propanoyl-CoA <=> Propanoyl phosphate. Propanoyl-CoA + Orthophosphate <=> Propanoyl phosphate + CoA (R00921, EC 2.3.1.8). Catalysed by phosphate acetyltransferase: FIP56_00580.
  Propanoyl-CoA <=> 2-Methylacetoacetyl-CoA. Propanoyl-CoA + Acetyl-CoA <=> CoA + 2-Methylacetoacetyl-CoA (R00927, EC 2.3.1.16). Catalysed by acetyl-CoA acyltransferase: FIP56_02665.
  L-Glutamate <=> L-Glutamine. L-Glutamine + H2O <=> L-Glutamate + Ammonia (R00256, EC 3.5.1.2, 6.3.5.5). Catalysed by glutaminase: glsA (FIP56_00820); carbamoyl-phosphate synthase large subunit: carB; carbamoyl-phosphate synthase small subunit: carA.
  2-Oxoglutaramate <=> 2-Oxoglutarate. 2-Oxoglutaramate + H2O <=> 2-Oxoglutarate + Ammonia (R00269, EC 3.5.1.3). Catalysed by omega-amidase: FIP56_07835.
  L-Glutamate <=> D-Glutamate (R00260, EC 5.1.1.3). Catalysed by glutamate racemase: FIP56_06790.
  L-Glutamate <=> (S)-1-Pyrroline-5-carboxylate. (S)-1-Pyrroline-5-carboxylate + NAD+ + 2 H2O <=> L-Glutamate + NADH + H+ (R00707, EC 1.2.1.88). Catalysed by RHH-type transcriptional regulator, proline utilization regulon repressor / proline dehydrogenase / delta 1-pyrroline-5-carboxylate dehydrogenase: putA.
  (4R)-4-Hydroxy-2-oxoglutarate <=> L-erythro-4-Hydroxyglutamate. L-erythro-4-Hydroxyglutamate + 2-Oxoglutarate <=> (4R)-4-Hydroxy-2-oxoglutarate + L-Glutamate (R05052, EC 2.6.1.1). Catalysed by aspartate aminotransferase: FIP56_01550, FIP56_02080, FIP56_04860.
  L-erythro-4-Hydroxyglutamate <=> L-1-Pyrroline-3-hydroxy-5-carboxylate. L-1-Pyrroline-3-hydroxy-5-carboxylate + NAD+ + 2 H2O <=> L-erythro-4-Hydroxyglutamate + NADH + H+ (R04444, EC 1.2.1.88). Catalysed by RHH-type transcriptional regulator, proline utilization regulon repressor / proline dehydrogenase / delta 1-pyrroline-5-carboxylate dehydrogenase: putA.
  L-erythro-4-Hydroxyglutamate <=> L-1-Pyrroline-3-hydroxy-5-carboxylate. L-1-Pyrroline-3-hydroxy-5-carboxylate + NADP+ + 2 H2O <=> L-erythro-4-Hydroxyglutamate + NADPH + H+ (R04445, EC 1.2.1.88). Catalysed by RHH-type transcriptional regulator, proline utilization regulon repressor / proline dehydrogenase / delta 1-pyrroline-5-carboxylate dehydrogenase: putA.
  L-erythro-4-Hydroxyglutamate <=> L-4-Hydroxyglutamate semialdehyde. L-erythro-4-Hydroxyglutamate + NADH + H+ <=> L-4-Hydroxyglutamate semialdehyde + NAD+ + H2O (R05051, EC 1.2.1.88). Catalysed by RHH-type transcriptional regulator, proline utilization regulon repressor / proline dehydrogenase / delta 1-pyrroline-5-carboxylate dehydrogenase: putA.
  Pyridoxine <=> Pyridoxine phosphate. ATP + Pyridoxine <=> ADP + Pyridoxine phosphate (R01909, EC 2.7.1.35). Catalysed by pyridoxine kinase: FIP56_00975.
  Glycine <=> L-2-Amino-3-oxobutanoic acid. Acetyl-CoA + Glycine <=> CoA + L-2-Amino-3-oxobutanoic acid (R00371, EC 2.3.1.29). Catalysed by glycine C-acetyltransferase: FIP56_03565.
  Glycine <=> L-Threonine. L-Threonine <=> Glycine + Acetaldehyde (R00751, EC 4.1.2.48). Catalysed by threonine aldolase: FIP56_06865.
  L-Threonine <=> L-2-Amino-3-oxobutanoic acid. L-Threonine + NAD+ <=> L-2-Amino-3-oxobutanoic acid + NADH + H+ (R01465, EC 1.1.1.103). Catalysed by threonine 3-dehydrogenase: FIP56_03560.
  L-Aspartate <=> N-Acetyl-L-aspartate. N-Acetyl-L-aspartate + H2O <=> Acetate + L-Aspartate (R00488, EC 3.5.1.15). Catalysed by aspartoacylase: FIP56_01345.
  Acetate <=> Acetyl adenylate. ATP + Acetate <=> Diphosphate + Acetyl adenylate (R00316, EC 6.2.1.1). Catalysed by acetyl-CoA synthetase: acs.
  Acetyl adenylate <=> Acetyl-CoA. Acetyl adenylate + CoA <=> AMP + Acetyl-CoA (R00236, EC 6.2.1.1). Catalysed by acetyl-CoA synthetase: acs.
  Pyruvate <=> Acetyl-CoA. Pyruvate + CoA + NAD+ <=> Acetyl-CoA + CO2 + NADH + H+ (R00209, EC 1.2.1.104). Catalysed by pyruvate dehydrogenase E1 component: aceE (FIP56_08520); dihydrolipoyl dehydrogenase: lpdA; pyruvate dehydrogenase E2 component (dihydrolipoyllysine-residue acetyltransferase): aceF (FIP56_08515).
  Pyruvate <=> (R)-Lactate. (R)-Lactate + Acceptor <=> Pyruvate + Reduced acceptor (R00297, EC 1.1.99.6). Catalysed by D-lactate dehydrogenase: FIP56_04875.
  Pyruvate <=> L-Cysteine. L-Cysteine + H2O <=> Hydrogen sulfide + Pyruvate + Ammonia (R00782, EC 4.4.1.1). Catalysed by cystathionine gamma-lyase: FIP56_00600.
  L-Cystine <=> Thiocysteine. L-Cystine + H2O <=> Pyruvate + Ammonia + Thiocysteine (R02408, EC 4.4.1.1). Catalysed by cystathionine gamma-lyase: FIP56_00600.
  L-Cysteate <=> 3-Sulfopyruvate. L-Cysteate + 2-Oxoglutarate <=> 3-Sulfopyruvate + L-Glutamate (R02433, EC 2.6.1.1). Catalysed by aspartate aminotransferase: FIP56_01550, FIP56_02080, FIP56_04860.
  D-Alanine <=> D-Alanyl-D-alanine. ATP + 2 D-Alanine <=> ADP + Orthophosphate + D-Alanyl-D-alanine (R01150, EC 6.3.2.4). Catalysed by D-alanine-D-alanine ligase: FIP56_00755.
  L-Cysteine <=> D-Cysteine (R00903, EC 5.1.1.10). Catalysed by amino-acid racemase: FIP56_08320.
  3-Sulfinylpyruvate <=> 3-Sulfino-L-alanine. 3-Sulfino-L-alanine + 2-Oxoglutarate <=> 3-Sulfinylpyruvate + L-Glutamate (R02619, EC 2.6.1.1). Catalysed by aspartate aminotransferase: FIP56_01550, FIP56_02080, FIP56_04860.
  L-Cysteine + [Enzyme]-cysteine <=> [Enzyme]-S-sulfanylcysteine. [Enzyme]-cysteine + L-Cysteine <=> [Enzyme]-S-sulfanylcysteine + L-Alanine (R07460, EC 2.8.1.7). Catalysed by cysteine desulfurase: FIP56_03935, FIP56_07855.
  3-Sulfino-L-alanine <=> Hypotaurine. 3-Sulfino-L-alanine <=> Hypotaurine + CO2 (R02466, EC 4.1.1.15). Catalysed by glutamate decarboxylase: FIP56_09690.
  Taurine <=> L-Cysteate. L-Cysteate <=> Taurine + CO2 (R01682, EC 4.1.1.15). Catalysed by glutamate decarboxylase: FIP56_09690.
  Mercaptopyruvate <=> L-Cysteine. L-Cysteine + 2-Oxoglutarate <=> Mercaptopyruvate + Glutamate (R00896, EC 2.6.1.1). Catalysed by aspartate aminotransferase: FIP56_01550, FIP56_02080, FIP56_04860.
  Phosphoenolpyruvate <=> Pyruvate. Nucleoside triphosphate + Pyruvate <=> NDP + Phosphoenolpyruvate (R02320, EC 2.7.1.40). Catalysed by pyruvate kinase: pyk.
  Oxaloacetate <=> L-Aspartate. L-Aspartate + H2O + Oxygen <=> Oxaloacetate + Ammonia + Hydrogen peroxide (R00357, EC 1.4.3.16). Catalysed by L-aspartate oxidase: nadB.
  2-Oxoglutarate <=> Succinyl-CoA. 2-Oxoglutarate + CoA + NAD+ <=> Succinyl-CoA + CO2 + NADH + H+ (R08549, EC 1.2.1.105). Catalysed by 2-oxoglutarate dehydrogenase E1 component: FIP56_09315; dihydrolipoyl dehydrogenase: lpdA; 2-oxoglutarate dehydrogenase E2 component (dihydrolipoamide succinyltransferase): odhB.
  D-Glutamate <=> D-Glutamine. D-Glutamine + H2O <=> D-Glutamate + Ammonia (R01579, EC 3.5.1.2). Catalysed by glutaminase: glsA.
  L-Glutamine <=> D-Glutamine (R00579, EC 5.1.1.10). Catalysed by amino-acid racemase: FIP56_08320.
  L-Phenylalanine <=> 2-Phenylacetamide. L-Phenylalanine + Oxygen <=> 2-Phenylacetamide + CO2 (R00698, EC 1.11.1.21). Catalysed by catalase-peroxidase: katG (FIP56_07295).
  Mandelonitrile <=> Prunasin. Prunasin + H2O <=> Mandelonitrile + D-Glucose (R02558, EC 3.2.1.21). Catalysed by beta-glucosidase: bglX (FIP56_05560).
  Prunasin <=> Amygdalin. Prunasin + D-Glucose <=> Amygdalin + H2O (R02985, EC 3.2.1.21). Catalysed by beta-glucosidase: bglX.
  Quercetin <=> Isoquercitrin. Isoquercitrin + H2O <=> Quercetin + beta-D-Glucose (R13065, EC 3.2.1.21). Catalysed by beta-glucosidase: bglX.
  4-Coumaryl alcohol <=> p-Hydroxyphenyl lignin (R04007, EC 1.11.1.21). Catalysed by catalase-peroxidase: katG.
  Coniferyl alcohol <=> Guaiacyl lignin (R02596, EC 1.11.1.21). Catalysed by catalase-peroxidase: katG.
  Sinapyl alcohol <=> Syringyl lignin (R03919, EC 1.11.1.21). Catalysed by catalase-peroxidase: katG.
  Itaconate <=> Itaconyl-CoA. ATP + Itaconate + CoA <=> ADP + Orthophosphate + Itaconyl-CoA (R02404, EC 6.2.1.5). Catalysed by succinyl-CoA synthetase alpha subunit: sucD; succinyl-CoA synthetase beta subunit: sucC.
  GTP <=> Guanosine 3'-diphosphate 5'-triphosphate. ATP + GTP <=> AMP + Guanosine 3'-diphosphate 5'-triphosphate (R00429, EC 2.7.6.5). Catalysed by GTP pyrophosphokinase: FIP56_08640; GTP diphosphokinase / guanosine-3',5'-bis(diphosphate) 3'-diphosphatase: FIP56_06940; GTP pyrophosphokinase: FIP56_06690.
  Guanosine 3'-diphosphate 5'-triphosphate <=> Guanosine 3',5'-bis(diphosphate). Guanosine 3'-diphosphate 5'-triphosphate + H2O <=> Guanosine 3',5'-bis(diphosphate) + Orthophosphate (R03409, EC 3.6.1.11, 3.6.1.40). Catalysed by exopolyphosphatase / guanosine-5'-triphosphate,3'-diphosphate pyrophosphatase: FIP56_02890.
  Guanosine 3',5'-bis(diphosphate) <=> GDP. Guanosine 3',5'-bis(diphosphate) + H2O <=> GDP + Diphosphate (R00336, EC 3.1.7.2). Catalysed by GTP diphosphokinase / guanosine-3',5'-bis(diphosphate) 3'-diphosphatase: FIP56_06940.
  GDP <=> GTP. GTP + Pyruvate <=> GDP + Phosphoenolpyruvate (R00430, EC 2.7.1.40). Catalysed by pyruvate kinase: pyk.
  Guanine <=> GMP. GMP + Diphosphate <=> Guanine + 5-Phospho-alpha-D-ribose 1-diphosphate (R01229, EC 2.4.2.8). Catalysed by hypoxanthine phosphoribosyltransferase: hpt (FIP56_00855).
  Xanthine <=> Xanthosine 5'-phosphate. Xanthosine 5'-phosphate + Diphosphate <=> Xanthine + 5-Phospho-alpha-D-ribose 1-diphosphate (R02142, EC 2.4.2.8). Catalysed by hypoxanthine phosphoribosyltransferase: hpt.
  Xanthosine <=> Xanthine. Xanthosine + Orthophosphate <=> Xanthine + alpha-D-Ribose 1-phosphate (R02297, EC 2.4.2.1). Catalysed by purine-nucleoside phosphorylase: deoD.
  dGTP <=> dGMP. dGTP + H2O <=> dGMP + Diphosphate (R01855, EC 3.6.1.-). Catalysed by XTP/dITP diphosphohydrolase: rdgB (FIP56_02495).
  dGTP <=> Deoxyguanosine. dGTP + H2O <=> Deoxyguanosine + Triphosphate (R01856, EC 3.1.5.1). Catalysed by dGTPase: dgt (FIP56_07305).
  Deoxyguanosine <=> Guanine. Deoxyguanosine + Orthophosphate <=> Guanine + 2-Deoxy-D-ribose 1-phosphate (R01969, EC 2.4.2.1). Catalysed by purine-nucleoside phosphorylase: deoD.
  Dihydrofolate <=> Folate. Dihydrofolate + NAD+ <=> Folate + NADH + H+ (R02235, EC 1.5.1.3). Catalysed by dihydrofolate reductase: FIP56_01120.
  Folate <=> Tetrahydrofolate. Tetrahydrofolate + 2 NAD+ <=> Folate + 2 NADH + 2 H+ (R00937, EC 1.5.1.3). Catalysed by dihydrofolate reductase: FIP56_01120.
  Folinic acid <=> 5,10-Methenyltetrahydrofolate. ATP + Folinic acid + H+ <=> ADP + Orthophosphate + 5,10-Methenyltetrahydrofolate (R02301, EC 6.3.3.2). Catalysed by 5-formyltetrahydrofolate cyclo-ligase: FIP56_03965.
  Tetrahydrofolate <=> 10-Formyltetrahydrofolate. L-Methionyl-tRNA + 10-Formyltetrahydrofolate <=> Tetrahydrofolate + N-Formylmethionyl-tRNA (R03940, EC 2.1.2.9). Catalysed by methionyl-tRNA formyltransferase: FIP56_05450.
  Tetrahydrofolate <=> 5,10-Methenyltetrahydrofolate. 5'-Phosphoribosylglycinamide + 5,10-Methenyltetrahydrofolate + H2O <=> 5'-Phosphoribosyl-N-formylglycinamide + Tetrahydrofolate (R04326, EC 2.1.2.2). Catalysed by phosphoribosylglycinamide formyltransferase 1: purN.
  Folate <=> Tetrahydrofolate. Tetrahydrofolate + 2 NADP+ <=> Folate + 2 NADPH + 2 H+ (R00940, EC 1.5.1.3). Catalysed by dihydrofolate reductase: FIP56_01120.
  Dihydrofolate <=> Folate. Dihydrofolate + NADP+ <=> Folate + NADPH + H+ (R02236, EC 1.5.1.3). Catalysed by dihydrofolate reductase: FIP56_01120.
  L-Methionine <=> Methanethiol. O-Acetyl-L-homoserine + Methanethiol <=> L-Methionine + Acetate (R00651, EC 2.5.1.49). Catalysed by O-acetylhomoserine (thiol)-lyase: FIP56_08215.
  P1,P4-Bis(5'-adenosyl)tetraphosphate <=> ADP. P1,P4-Bis(5'-adenosyl)tetraphosphate + H2O <=> 2 ADP (R00125, EC 3.6.1.41). Catalysed by bis(5'-nucleosyl)-tetraphosphatase (symmetrical): FIP56_03210.
  Adenosine <=> Adenine. Adenosine + Orthophosphate <=> Adenine + alpha-D-Ribose 1-phosphate (R01561, EC 2.4.2.1). Catalysed by purine-nucleoside phosphorylase: deoD; purine-nucleoside/S-methyl-5'-thioadenosine phosphorylase / adenosine deaminase: pgeF.
  AMP <=> Adenine. AMP + Diphosphate <=> Adenine + 5-Phospho-alpha-D-ribose 1-diphosphate (R00190, EC 2.4.2.7). Catalysed by adenine phosphoribosyltransferase: FIP56_09305.
  dATP <=> dADP. dATP + Pyruvate <=> dADP + Phosphoenolpyruvate (R01138, EC 2.7.1.40). Catalysed by pyruvate kinase: pyk.
  dADP <=> dAMP. ATP + dAMP <=> ADP + dADP (R01547, EC 2.7.4.3). Catalysed by adenylate kinase: FIP56_04880.
  Deoxyadenosine <=> Deoxyinosine. Deoxyadenosine + H2O <=> Deoxyinosine + Ammonia (R02556, EC 3.5.4.4). Catalysed by adenosine deaminase: FIP56_06370.
  Deoxyadenosine <=> Adenine. Deoxyadenosine + Orthophosphate <=> Adenine + 2-Deoxy-D-ribose 1-phosphate (R02557, EC 2.4.2.1). Catalysed by purine-nucleoside phosphorylase: deoD.
  1-(5'-Phosphoribosyl)-5-amino-4-imidazolecarboxamide <=> 5-Amino-4-imidazolecarboxyamide. 1-(5'-Phosphoribosyl)-5-amino-4-imidazolecarboxamide + Diphosphate <=> 5-Amino-4-imidazolecarboxyamide + 5-Phospho-alpha-D-ribose 1-diphosphate (R04378, EC 2.4.2.7). Catalysed by adenine phosphoribosyltransferase: FIP56_09305.
  Hypoxanthine <=> Adenine. Adenine + H2O <=> Hypoxanthine + Ammonia (R01244, EC 3.5.4.2). Catalysed by adenine deaminase: FIP56_07290.
  Hypoxanthine <=> Deoxyinosine. Deoxyinosine + Orthophosphate <=> Hypoxanthine + 2-Deoxy-D-ribose 1-phosphate (R02748, EC 2.4.2.1). Catalysed by purine-nucleoside phosphorylase: deoD.
  IMP <=> Hypoxanthine. IMP + Diphosphate <=> Hypoxanthine + 5-Phospho-alpha-D-ribose 1-diphosphate (R01132, EC 2.4.2.8). Catalysed by hypoxanthine phosphoribosyltransferase: hpt.
  Dimethylallyl diphosphate <=> tRNA containing 6-isopentenyladenosine. Dimethylallyl diphosphate + tRNA adenine <=> Diphosphate + tRNA containing 6-isopentenyladenosine (R01122, EC 2.5.1.75). Catalysed by tRNA dimethylallyltransferase: miaA (FIP56_04320).
  D-Fructose <=> D-Fructose 6-phosphate. ATP + D-Fructose <=> ADP + D-Fructose 6-phosphate (R00760, EC 2.7.1.4). Catalysed by fructokinase: FIP56_07200.
  D-Fructose 1-phosphate <=> Glycerone phosphate. D-Fructose 1-phosphate <=> Glycerone phosphate + D-Glyceraldehyde (R02568, EC 4.1.2.13). Catalysed by fructose-bisphosphate aldolase, class II: FIP56_07425.
  alpha-D-Glucose <=> beta-D-Glucose (R01602, EC 5.1.3.3). Catalysed by aldose 1-epimerase: FIP56_04950.
  beta-D-Glucose <=> beta-D-Glucose 6-phosphate. ATP + beta-D-Glucose <=> ADP + beta-D-Glucose 6-phosphate (R01600, EC 2.7.1.2). Catalysed by glucokinase: glk; glucokinase: FIP56_03250, FIP56_03520, FIP56_03525.
  Cytidine <=> Uridine. Cytidine + H2O <=> Uridine + Ammonia (R01878, EC 3.5.4.5). Catalysed by cytidine deaminase: cdd (FIP56_07150).
  CMP <=> Cytidine. ATP + Cytidine <=> ADP + CMP (R00513, EC 2.7.1.48). Catalysed by uridine kinase: FIP56_03495.
  CMP <=> Cytidine. UTP + Cytidine <=> UDP + CMP (R00516). Catalysed by uridine kinase: FIP56_03495.
  CMP <=> Cytidine. GTP + Cytidine <=> GDP + CMP (R00517, EC 2.7.1.48). Catalysed by uridine kinase: FIP56_03495.
  CMP <=> Cytidine. dATP + Cytidine <=> dADP + CMP (R01548). Catalysed by uridine kinase: FIP56_03495.
  CMP <=> Cytidine. dGTP + Cytidine <=> dGDP + CMP (R02091). Catalysed by uridine kinase: FIP56_03495.
  CMP <=> Cytidine. dCTP + Cytidine <=> dCDP + CMP (R02371). Catalysed by uridine kinase: FIP56_03495.
  CMP <=> Cytidine. dUTP + Cytidine <=> dUDP + CMP (R02372). Catalysed by uridine kinase: FIP56_03495.
  CDP <=> CMP. ATP + CMP <=> ADP + CDP (R00512, EC 2.7.4.25). Catalysed by CMP/dCMP kinase: FIP56_06080.
  dCTP <=> dUTP. dCTP + H2O <=> dUTP + Ammonia (R02325, EC 3.5.4.13). Catalysed by dCTP deaminase: FIP56_05515.
  dUDP <=> dUMP. ATP + dUMP <=> ADP + dUDP (R02098, EC 2.7.4.9). Catalysed by dTMP kinase: FIP56_09125.
  L-Serine <=> D-Serine (R00589, EC 5.1.1.10). Catalysed by amino-acid racemase: FIP56_08320.
  L-Serine <=> Dehydroalanine. L-Serine <=> Dehydroalanine + H2O (R00590, EC 4.3.1.17). Catalysed by L-serine dehydratase: FIP56_04085.
  L-Serine <=> 5,10-Methylenetetrahydromethanopterin. L-Serine + 5,6,7,8-Tetrahydromethanopterin <=> 5,10-Methylenetetrahydromethanopterin + Glycine + H2O (R09099, EC 2.1.2.1). Catalysed by glycine hydroxymethyltransferase: FIP56_03840.
  Chitin <=> N-Acetyl-D-glucosamine. Chitin + H2O <=> N-Acetyl-D-glucosamine + Chitin (R01206, EC 3.2.1.14). Catalysed by chitinase: FIP56_03570.
  Chitin <=> Chitobiose. Chitin + H2O <=> Chitobiose + Chitin (R02334, EC 3.2.1.14). Catalysed by chitinase: FIP56_03570.
  Chitobiose <=> N-Acetyl-D-glucosamine. Chitobiose + H2O <=> 2 N-Acetyl-D-glucosamine (R00022, EC 3.2.1.52). Catalysed by beta-N-acetylhexosaminidase: FIP56_05480.
  Uroporphyrinogen I <=> Coproporphyrinogen I. Uroporphyrinogen I <=> Coproporphyrinogen I + 4 CO2 (R04972, EC 4.1.1.37). Catalysed by uroporphyrinogen decarboxylase: FIP56_09465.
  Heme <=> Heme O. Heme + H2O + trans,trans-Farnesyl diphosphate <=> Heme O + Diphosphate (R07411, EC 2.5.1.141). Catalysed by heme o synthase: cyoE (FIP56_00960).
  Hydroxyproline <=> L-1-Pyrroline-3-hydroxy-5-carboxylate. Hydroxyproline + NAD+ <=> L-1-Pyrroline-3-hydroxy-5-carboxylate + NADH + H+ (R03291, EC 1.5.1.2). Catalysed by pyrroline-5-carboxylate reductase: FIP56_02500.
  Hydroxyproline <=> L-1-Pyrroline-3-hydroxy-5-carboxylate. Hydroxyproline + NADP+ <=> L-1-Pyrroline-3-hydroxy-5-carboxylate + NADPH + H+ (R03293, EC 1.5.1.2). Catalysed by pyrroline-5-carboxylate reductase: FIP56_02500.
  alpha-D-Ribose 1-phosphate <=> D-Ribose 5-phosphate (R01057, EC 5.4.2.2, 5.4.2.7). Catalysed by phosphoglucomutase: FIP56_08185; phosphopentomutase: FIP56_09140.
  UMP <=> Uracil. UMP + Diphosphate <=> Uracil + 5-Phospho-alpha-D-ribose 1-diphosphate (R00966, EC 2.4.2.9). Catalysed by uracil phosphoribosyltransferase: FIP56_07330.
  UMP <=> Uridine. UTP + Uridine <=> UDP + UMP (R00967). Catalysed by uridine kinase: FIP56_03495.
  UMP <=> Uridine. GTP + Uridine <=> GDP + UMP (R00968, EC 2.7.1.48). Catalysed by uridine kinase: FIP56_03495.
  UMP <=> Uridine. ITP + Uridine <=> IDP + UMP (R00970). Catalysed by uridine kinase: FIP56_03495.
  UMP <=> Uridine. dGTP + Uridine <=> dGDP + UMP (R01880). Catalysed by uridine kinase: FIP56_03495.
  UMP <=> Uridine. dTTP + Uridine <=> dTDP + UMP (R02097). Catalysed by uridine kinase: FIP56_03495.
  UMP <=> Uridine. dCTP + Uridine <=> dCDP + UMP (R02327). Catalysed by uridine kinase: FIP56_03495.
  UMP <=> Uridine. dUTP + Uridine <=> dUDP + UMP (R02332). Catalysed by uridine kinase: FIP56_03495.
  Riboflavin <=> FMN. FMN + H2O <=> Riboflavin + Orthophosphate (R00548, EC 3.1.3.2). Catalysed by acid phosphatase (class A): FIP56_02075.
  Thiamin diphosphate <=> Thiamin monophosphate. Thiamin diphosphate + H2O <=> Thiamin monophosphate + Orthophosphate (R00615, EC 3.6.1.-). Catalysed by ribosome biogenesis GTPase / thiamine phosphate phosphatase: rsgA.
  Thiamin diphosphate <=> Thiamin triphosphate. Thiamin diphosphate + ADP <=> Thiamin triphosphate + AMP (R11319, EC 2.7.4.3). Catalysed by adenylate kinase: FIP56_04880.
  Inositol 1-phosphate <=> myo-Inositol. Inositol 1-phosphate + H2O <=> myo-Inositol + Orthophosphate (R01185, EC 3.1.3.25). Catalysed by myo-inositol-1(or 4)-monophosphatase: FIP56_07510.
  Menaquinone <=> Menaquinol. Menaquinone + H+ + NADH <=> Menaquinol + NAD+ (R02964, EC 1.6.5.2). Catalysed by NAD(P)H dehydrogenase (quinone): wrbA (FIP56_00890).
  2-Polyprenyl-6-methoxyphenol <=> 2-Polyprenyl-6-methoxy-1,4-benzoquinone. 2-Polyprenyl-6-methoxyphenol + Oxygen <=> 2-Polyprenyl-6-methoxy-1,4-benzoquinone + H2O (R08773, EC 1.14.13.-). Catalysed by 2-octaprenyl-6-methoxyphenol hydroxylase: FIP56_07090.

The pathway described above: Metabolic pathways - Francisella sp. LA112445
KEGG pathway frl01100
